Cardiolipin Biosynthesis CL(a-13:0/a-25:0/a-21:0/a-25:0) (SMP0045011, PW045915)

Organism: Homo sapiens
Category: Disease

Summary:
Cardiolipin (CL) is an important component of the inner mitochondrial membrane where it constitutes about 20% of the total lipid composition. It is essential for the optimal function of numerous enzymes that are involved in mitochondrial energy metabolism. (Wikipedia) Cardiolipin biosynthesis occurs mainly in the mitochondria, but there also exists an alternative synthesis route for CDP-diacylglycerol that takes place in the endoplasmic reticulum. This second route may supplement this pathway. All membrane-localized enzymes are coloured dark green in the image. First, dihydroxyacetone phosphate (or glycerone phosphate) from glycolysis is used by the cytosolic enzyme glycerol-3-phosphate dehydrogenase [NAD(+)] to synthesize sn-glycerol 3-phosphate. Second, the mitochondrial outer membrane enzyme glycerol-3-phosphate acyltransferase esterifies an acyl-group to the sn-1 position of sn-glycerol 3-phosphate to form 1-acyl-sn-glycerol 3-phosphate (lysophosphatidic acid or LPA). Third, the enzyme 1-acyl-sn-glycerol-3-phosphate acyltransferase converts LPA into phosphatidic acid (PA or 1,2-diacyl-sn-glycerol 3-phosphate) by esterifying an acyl-group to the sn-2 position of the glycerol backbone. PA is then transferred to the inner mitochondrial membrane to continue cardiolipin synthesis. Fourth, magnesium-dependent phosphatidate cytidylyltransferase catalyzes the conversion of PA into CDP-diacylglycerol. Fifth, CDP-diacylglycerol--glycerol-3-phosphate 3-phosphatidyltransferase synthesizes phosphatidylglycerophosphate (PGP). Sixth, phosphatidylglycerophosphatase and protein-tyrosine phosphatase dephosphorylates PGP to form phosphatidylglycerol (PG). Last, cardiolipin synthase catalyzes the synthesis of cardiolipin by transferring a phosphatidyl group from a second CDP-diacylglycerol to PG. It requires a divalent metal cation cofactor. Newly synthesized cardiolipins undergo remodeling, a process carried out by the enzyme tafazzin. A mutated tafazzin gene disrupts this post-synthetic remodeling and causes Barth syndrome (BTHS), an X-linked human disease (PMID: 16973164). BTHS patients seem to lack acyl specificity and consequently, many potential cardiolipin species can exist (PMID: 16226238).

Steps:
1. NADH + Dihydroxyacetone phosphate + Hydrogen Ion => NAD + Glycerol 3-phosphate; catalyst: Glycerol-3-phosphate dehydrogenase [NAD(+)], cytoplasmic (GPD1)
2. Anteisotridecanoyl-CoA + Glycerol 3-phosphate => Coenzyme A + LPA(a-13:0/0:0); catalyst: Glycerol-3-phosphate acyltransferase 1, mitochondrial (GPAM)
3. Anteisopentacosanoyl-CoA + LPA(a-13:0/0:0) => Coenzyme A + PA(a-13:0/a-25:0); catalyst: 1-acyl-sn-glycerol-3-phosphate acyltransferase epsilon (AGPAT5)
4. Cytidine triphosphate + PA(a-13:0/a-25:0) => CDP-DG(a-13:0/a-25:0) + Pyrophosphate; catalyst: Phosphatidate cytidylyltransferase 2 (CDS2); EC 2.7.7.41
5. CDP-DG(a-13:0/a-25:0) + Glycerol 3-phosphate => PGP(a-13:0/a-25:0) + Cytidine monophosphate; catalyst: CDP-diacylglycerol--glycerol-3-phosphate 3-phosphatidyltransferase, mitochondrial (PGS1); EC 2.7.8.5
6. PGP(a-13:0/a-25:0) + Water => PG(a-13:0/a-25:0) + Phosphate; catalyst: Phosphatidylglycerophosphatase and protein-tyrosine phosphatase 1 (PTPMT1)
7. CDP-DG(a-21:0/a-25:0) + PG(a-13:0/a-25:0) => Cytidine monophosphate + CL(a-13:0/a-25:0/a-21:0/a-25:0); catalyst: Cardiolipin synthase (CRLS1)

Linked pathways:
Glycolysis via Dihydroxyacetone phosphate

Proteins:
Phosphatidate cytidylyltransferase 2 (CDS2, O95674); Cardiolipin synthase (CRLS1, Q9UJA2); CDP-diacylglycerol--glycerol-3-phosphate 3-phosphatidyltransferase, mitochondrial (PGS1, Q32NB8); Glycerol-3-phosphate acyltransferase 1, mitochondrial (GPAM, Q9HCL2); Glycerol-3-phosphate dehydrogenase [NAD(+)], cytoplasmic (GPD1, P21695); Phosphatidylglycerophosphatase and protein-tyrosine phosphatase 1 (PTPMT1, Q8WUK0); 1-acyl-sn-glycerol-3-phosphate acyltransferase epsilon (AGPAT5, Q9NUQ2)

Metabolites:
Anteisopentacosanoyl-CoA; Anteisotridecanoyl-CoA; CDP-DG(a-13:0/a-25:0); CDP-DG(a-21:0/a-25:0); CL(a-13:0/a-25:0/a-21:0/a-25:0); Coenzyme A; Cytidine monophosphate; Cytidine triphosphate; Dihydroxyacetone phosphate; Glycerol 3-phosphate; Hydrogen Ion; LPA(a-13:0/0:0); NAD; NADH; PA(a-13:0/a-25:0); PG(a-13:0/a-25:0); PGP(a-13:0/a-25:0); Phosphate; Pyrophosphate; Water

References:
PMID 16678169, PMID 21173190, PMID 22409430, PMID 18238778, PMID 16460752, PMID 24549054, PMID 7772607, PMID 14702039, PMID 17974005